One subsystem of 459472.19 (emmamglass/ProbioticsAndWomensHealth), a genome-scale metabolic model of Planococcus glaciei: 11 reactions and 3 genes.
The model file names no subsystems; reactions are grouped by the subsystem or pathway that their identifiers have in BiGG, VMH, KEGG or MetaCyc, so a group may be only a fragment of its pathway.
Identifiers like kna:B0W47_14495 are KEGG genes, often of other species, which seem to stand in for this genome's matching genes.

reaction | equation | compartment | EC | gene rule | PMID
17beta,20alpha-hydroxysteroid dehydrogenase | Estradiol + NAD <=> Estrone + NADH + H+ | cytosol | 1.1.1.51, 1.1.1.62 | kna:B0W47_14495 | -
17beta,20alpha-hydroxysteroid dehydrogenase | NADP + Estradiol <=> NADPH + H+ + Estrone | cytosol | 1.1.1.51, 1.1.1.62 | kna:B0W47_14495 | -
Androst-5-ene-3beta,17beta-diol:NADP+ oxidoreductase | Androstenediol + NADP <=> DHA + NADPH + H+ | cytosol | 1.1.1.51 | kna:B0W47_14495 | -
Androst-5-ene-3beta,17beta-diol:NAD+ oxidoreductase | NAD + Androstenediol <=> NADH + H+ + DHA | cytosol | 1.1.1.51 | kna:B0W47_14495 | -
3-Alpha (17-Beta)-Hydroxysteroid Dehydrogenase (Nad+) | Testosterone + NAD <=> Androstenedione + NADH + H+ | cytosol | 1.1.1.239, 1.1.1.51, 1.1.1.63 | kna:B0W47_14495 | -
Testosterone 17-Beta-Dehydrogenase (Nadp+) | NADP + Testosterone <=> NADPH + H+ + Androstenedione | cytosol | 1.1.1.51, 1.1.1.64 | kna:B0W47_14495 | -
Estrone 3-sulfate sulfohydrolase | Estrone 3-sulfate + H2O => Sulfate + H+ + Estrone | cytosol | 3.1.6.1, 3.1.6.2 | vir:X953_15095 | -
Cortol:NAD+ oxidoreductase | Cortol + NAD <=> Urocortisol + NADH + H+ | cytosol | 1.1.1.53 | pgq:FK545_05410 | -
Cortolone:NAD+ oxidoreductase | Cortolone + NAD <=> Urocortisone + NADH + H+ | cytosol | 1.1.1.53 | pgq:FK545_05410 | -
3Alpha,20Alpha,21-Trihydroxy-5Beta-Pregnane-11-One:Nad+ Oxidoreductase | 3alpha,20alpha,21-Trihydroxy-5beta-pregnane-11-one + NAD <=> 5beta-Pregnane-3alpha,21-diol-11,20-dione + NADH + H+ | cytosol | 1.1.1.53 | pgq:FK545_05410 | -
Pregnanediol:NAD+ oxidoreductase | Diol + NAD <=> 3alpha-Hydroxy-5beta-pregnane-20-one + NADH + H+ | cytosol | 1.1.1.53 | pgq:FK545_05410 | -

Genes: kna:B0W47_14495, vir:X953_15095, pgq:FK545_05410

Subsystem: Steroid hormone biosynthesis